Carotenoid biosynthesis in Rhodopseudomonas palustris (strain BisA53)
Subsystem of Path2Models BMID000000140246, a genome-scale metabolic model of Rhodopseudomonas palustris (strain BisA53). It holds 26 reactions and 12 genes.
The model assigns no subsystems; reactions are grouped by the KEGG pathway of their KEGG reaction, so a group may be only a fragment of its pathway. Arrows are two-way because the pipeline did not curate directions.

1. demethylspheroidene O-methyltransferase, EC 2.1.1.-, 2.1.1.210
   H(+) + S-adenosyl-L-homocysteine + methoxyneurosporene <-> S-adenosyl-L-methionine + 1-hydroxyneurosporene  (intracellular)
   Genes: RPE_1325

2. 1-hydroxy-1,2-dihydrolycopene:acceptor oxidoreductase, EC 1.3.99.27
   demethylspheroidene <-> 1-hydroxyneurosporene  (intracellular)
   Genes: RPE_1323

3. lycopene hydro-lyase (1-hydroxy-1,2-dihydrolycopene-forming), EC 4.2.1.131
   H2O + neurosporene <-> 1-hydroxyneurosporene  (intracellular)
   Genes: RPE_1320

4. S-adenosyl-L-methionine:demethylspheroidene O-methyltransferase, EC 2.1.1.210
   H(+) + S-adenosyl-L-homocysteine + spheroidene <-> S-adenosyl-L-methionine + demethylspheroidene  (intracellular)
   Genes: RPE_1325

5. S-adenosyl-L-methionine:demethylspheroidene O-methyltransferase, EC 2.1.1.-, 2.1.1.210
   H(+) + S-adenosyl-L-homocysteine + spirilloxanthin <-> S-adenosyl-L-methionine + hydroxyspirilloxanthin  (intracellular)
   Genes: RPE_1325

6. 1-hydroxy-1,2-dihydrolycopene:acceptor oxidoreductase, EC 1.3.99.27
   rhodovibrin <-> hydroxyspirilloxanthin  (intracellular)
   Genes: RPE_1323

7. S-adenosyl-L-methionine:demethylspheroidene O-methyltransferase, EC 2.1.1.210
   H(+) + S-adenosyl-L-homocysteine + 3,4,3',4'-Tetrahydrospirilloxanthin <-> S-adenosyl-L-methionine + 3',4'-Dihydrorhodovibrin  (intracellular)
   Genes: RPE_1325

8. lycopene hydro-lyase (1-hydroxy-1,2-dihydrolycopene-forming), EC 4.2.1.131
   H2O + 3,4-Dihydroanhydrorhodovibrin <-> 3',4'-Dihydrorhodovibrin  (intracellular)
   Genes: RPE_1320

9. S-adenosyl-L-methionine:demethylspheroidene O-methyltransferase, EC 2.1.1.210
   H(+) + S-adenosyl-L-homocysteine + 3,4-Dihydroanhydrorhodovibrin <-> rhodopin + S-adenosyl-L-methionine  (intracellular)
   Genes: RPE_1325

10. 1-hydroxy-1,2-dihydrolycopene:acceptor oxidoreductase, EC 1.3.99.27
   AH2 + (3E)-3,4-didehydrorhodopin <-> rhodopin + an oxidized electron acceptor  (intracellular)
   Genes: RPE_1323

11. lycopene hydro-lyase (1-hydroxy-1,2-dihydrolycopene-forming), EC 4.2.1.131
   H2O + lycopene <-> rhodopin  (intracellular)
   Genes: RPE_1320

12. 15-cis-phytoene:acceptor oxidoreductase, EC 1.3.99.-, 1.3.99.28, 1.3.99.29, 1.3.99.30, 1.3.99.31
   15-cis-phytoene + an oxidized electron acceptor <-> all-trans-phytofluene + AH2  (intracellular)
   Genes: RPE_1315

13. 15-cis-phytoene:acceptor oxidoreductase, EC 1.3.5.5, 1.3.99.-, 1.3.99.28, 1.3.99.29, 1.3.99.30, 1.3.99.31
   all-trans-zeta-carotene + AH2 <-> all-trans-phytofluene + an oxidized electron acceptor  (intracellular)
   Genes: RPE_1315

14. Neurosporene, hydrogen-donor:oxygen oxidoreductase, EC 1.3.5.6, 1.3.99.26, 1.3.99.30, 1.3.99.31
   2 H2O + lycopene + an oxidized electron acceptor <-> AH2 + dioxygen + neurosporene  (intracellular)
   Genes: RPE_1315

15. zeta-Carotene, hydrogen-donor:oxygen oxidoreductase, EC 1.3.5.6, 1.3.99.26, 1.3.99.28, 1.3.99.30, 1.3.99.31
   2 H2O + an oxidized electron acceptor + neurosporene <-> all-trans-zeta-carotene + AH2 + dioxygen  (intracellular)
   Genes: RPE_1315

16. torulene:oxygen 4',5'-oxidoreductase (bond-cleaving), EC 1.13.11.59
   dioxygen + torulene <-> 3-methylbut-2-enal + 4'-apo-beta-carotenal  (intracellular)
   Genes: MetaCyc_GHR9_1593_MONOMER

17. S-adenosyl-L-methionine:demethylspheroidene O-methyltransferase, EC 2.1.1.-, 2.1.1.210
   H(+) + S-adenosyl-L-homocysteine + anhydrorhodovibrin <-> S-adenosyl-L-methionine + (3E)-3,4-didehydrorhodopin  (intracellular)
   Genes: RPE_1325

18. lycopene hydro-lyase (1-hydroxy-1,2-dihydrolycopene-forming), EC 4.2.1.131
   H2O + anhydrorhodovibrin <-> rhodovibrin  (intracellular)
   Genes: RPE_1320

19. lycopene hydro-lyase (1-hydroxy-1,2-dihydrolycopene-forming), EC 4.2.1.131
   gamma-carotene + H2O <-> 1'-Hydroxy-gamma-carotene  (intracellular)
   Genes: RPE_1320

20. lycopene hydro-lyase (1-hydroxy-1,2-dihydrolycopene-forming), EC 4.2.1.131
   H2O + spheroiden-2-one <-> Hydroxyspheroidenone  (intracellular)
   Genes: RPE_1320

21. lycopene hydro-lyase (1-hydroxy-1,2-dihydrolycopene-forming), EC 4.2.1.131
   H2O + spheroidene <-> Hydroxyspheroidene  (intracellular)
   Genes: RPE_1320

22. lycopene hydro-lyase (1-hydroxy-1,2-dihydrolycopene-forming), EC 4.2.1.131
   H2O + Chlorobactene <-> Hydroxychlorobactene  (intracellular)
   Genes: RPE_1320

23. Geranylgeranyl-diphosphate:geranylgeranyl-diphosphate geranylgeranyltransferase, EC 2.5.1.32, 2.5.1.99
   2 Geranylgeranyl diphosphate <-> diphosphate(3-) + (1R,2R,3R)-prephytoene diphosphate  (intracellular)
   Genes: RPE_1316 or RPE_1812 or RPE_2904

24. prephytoene diphosphate:geranylgeranyl-diphosphate geranylgeranyltransferase, EC 2.5.1.32
   diphosphate(3-) + 15-cis-phytoene <-> (1R,2R,3R)-prephytoene diphosphate  (intracellular)
   Genes: RPE_1316 or RPE_1812 or RPE_2904

25. prephytoene diphosphate:geranylgeranyl-diphosphate geranylgeranyltransferase, EC 2.5.1.32, 2.5.1.99
   diphosphate(3-) + all-trans-phytoene <-> (1R,2R,3R)-prephytoene diphosphate  (intracellular)
   Genes: RPE_1316 or RPE_1812 or RPE_2904 or MetaCyc_GHR9_1333_MONOMER or MetaCyc_GHR9_1828_MONOMER or MetaCyc_GHR9_1829_MONOMER or MetaCyc_GHR9_2935_MONOMER

26. farnesyl-diphosphate:farnesyl-diphosphate farnesyltransferase, EC 2.5.1.-, 2.5.1.103, 2.5.1.21, 2.5.1.96
   2 Farnesyl diphosphate <-> diphosphate(3-) + presqualene diphosphate  (intracellular)
   Genes: MetaCyc_GHR9_1333_MONOMER or MetaCyc_GHR9_1828_MONOMER or MetaCyc_GHR9_1829_MONOMER